BiGGr 562_50217: Histidine metabolism
Organism: Escherichia coli (genome 562.50217)
8 reactions and 9 genes.
The model file names no subsystems; reactions are grouped by the subsystem or pathway that their identifiers have in BiGG, VMH, KEGG or MetaCyc, so a group may be only a fragment of its pathway.

reaction | equation | compartment | EC | gene rule | PMID
histidinol dehydrogenase | H2O + L-histidinol(1+) + 2 NAD(1-) => 3 hydron + L-histidine zwitterion + 2 NADH(2-) | cytosol | 1.1.1.23 | CPHJICIB_03428 | -
phosphoribosylpyrophosphate synthetase | ATP(4-) + D-ribofuranose 5-phosphate(2-) <=> adenosine 5'-monophosphate(2-) + hydron + 5-O-phosphonato-alpha-D-ribofuranosyl diphosphate(5-) | cytosol | 2.7.6.1 | CPHJICIB_04246 | -
ATP phosphoribosyltransferase | ATP(4-) + 5-O-phosphonato-alpha-D-ribofuranosyl diphosphate(5-) => diphosphate(3-) + 1-(5-phospho-beta-D-ribosyl)-ATP(6-) | cytosol | 2.4.2.17 | CPHJICIB_03429 | -
phosphoribosyl-ATP pyrophosphatase | H2O + 1-(5-phospho-beta-D-ribosyl)-ATP(6-) => hydron + diphosphate(3-) + 1-(5-phosphonato-beta-D-ribosyl)-5'-AMP(4-) | cytosol | 3.6.1.31 | CPHJICIB_03422 | -
1-(5-phosphoribosyl)-5-[(5-phosphoribosylamino)methylideneamino)imidazole-4-carboxamide isomerase | 1-(5-phospho-beta-D-ribosyl)-5-[(5-phospho-beta-D-ribosylamino)methylideneamino]imidazole-4-carboxamide(4-) <=> 5-[(5-phospho-1-deoxy-D-ribulos-1-ylimino)methylamino]-1-(5-phospho-beta-D-ribosyl)imidazole-4-carboxamide(4-) | cytosol | 5.3.1.16 | CPHJICIB_03424 | -
Imidazole-glycerol-3-phosphate synthase | L-glutamine + 5-[(5-phospho-1-deoxy-D-ribulos-1-ylimino)methylamino]-1-(5-phospho-beta-D-ribosyl)imidazole-4-carboxamide(4-) => 5-amino-1-(5-phospho-D-ribosyl)imidazole-4-carboxamide(2-) + D-erythro-1-(imidazol-4-yl)glycerol 3-phosphate(2-) + L-glutamate(1-) + hydron | cytosol | 2.4.2.-, 4.1.3.-, 4.3.2. | CPHJICIB_03425 and CPHJICIB_03423 | -
imidazoleglycerol-phosphate dehydratase | D-erythro-1-(imidazol-4-yl)glycerol 3-phosphate(2-) => H2O + 3-(imidazol-4-yl)-2-oxopropyl phosphate(2-) | cytosol | 4.2.1.19 | CPHJICIB_03426 | -
histidinol-phosphate transaminase | L-glutamate(1-) + 3-(imidazol-4-yl)-2-oxopropyl phosphate(2-) => 2-oxoglutarate(2-) + L-histidinol phosphate(1-) | cytosol | 2.6.1.9 | CPHJICIB_03427 | -